thymine degradation in an organism or community that the file does not name
Subsystem of filtered-Reactions.tbl (DriesClose/Validation-PaRMMoSaHN), a genome-scale metabolic model of an organism or community that the file does not name. It holds 6 reactions and 2 genes.

reaction | equation | compartment | EC | gene rule | PMID
rxn00720_c0: 5,6-Dihydrouracil:NADP+ oxidoreductase | NADP + Hydrouracil ⇌ H+ + NADPH + Uracil | cytosol | 1.3.1.2 | KMAKEL_16200 | -
rxn01028_c0: 5,6-Dihydrothymine:NADP+ oxidoreductase | NADP + Dihydrothymine ⇌ H+ + NADPH + Thymine | cytosol | 1.3.1.2 | KMAKEL_16200 | -
rxn01626_c0: 5,6-Dihydrouracil amidohydrolase | H2O + Hydrouracil → H+ + 3-Ureidopropanoate | cytosol | 3.5.2.2 | KMAKEL_00810 | -
rxn02190_c0: 5,6-Dihydrothymine amidohydrolase | H2O + Dihydrothymine ⇌ H+ + 3-Ureidoisobutyrate | cytosol | 3.5.2.2 | KMAKEL_00810 | -
rxn11754_c0: 5,6-dihydro-5-fluorouracil:NADP+ 5-oxidoreductase | H+ + NADPH + 5-FU ⇌ NADP + 5-Fluorodihydrouracil | cytosol | 1.3.1.2 | KMAKEL_16200 | -
rxn11755_c0: 5,6-dihydro-5-fluorouracil amidohydrolase | H2O + 5-Fluorodihydrouracil ⇌ H+ + 2-Fluoro-3-ureidopropionic acid | cytosol | 3.5.2.2 | KMAKEL_00810 | -